AGORA2 Clostridiaceae nov ERR2230154: genome-scale metabolic model of Clostridiaceae nov ERR2230154 (version 2.01)
AGORA2 reconstructs the metabolism of human-associated microbes: drafts from KBase/ModelSEED refined with the DEMETER pipeline (Heinken et al. 2023, PMID 36658342).

The model has 1079 reactions, 1004 metabolites and 771 genes. Metabolites by compartment: cytosol 884, extracellular space 120.

Subsystems (reactions, genes):
- Glycerophospholipid metabolism: 176, 21
- Exchange/demand reaction: 130, 110
- Transport, extracellular: 128, 160
- Fatty acid synthesis: 77, 7
- Nucleotide interconversion: 56, 34
- Cell wall biosynthesis: 38, 18
- Glycolysis/gluconeogenesis: 28, 44
- Folate metabolism: 23, 19
- Pyrimidine synthesis: 23, 21
- Valine, leucine, and isoleucine metabolism: 22, 12
- Peptide metabolism: 18, 5
- Pyruvate metabolism: 17, 25
- Methionine and cysteine metabolism: 15, 16
- Vitamin B12 metabolism: 14, 8
- Ubiquinone and other terpenoid-quinone biosynthesis: 14, 1
- Terpenoid backbone biosynthesis: 14, 10
- Pentose phosphate pathway: 14, 21
- Aminosugar metabolism: 13, 23
- Starch and sucrose metabolism: 13, 19
- Glycine, serine, alanine, and threonine metabolism: 13, 18
- Arginine and proline metabolism: 12, 18
- Purine synthesis: 11, 10
- Histidine metabolism: 11, 13
- CoA synthesis: 10, 8
- Alanine and aspartate metabolism: 10, 16
- Phenylalanine metabolism: 10, 12
- Pyrimidine catabolism: 10, 6
- NAD metabolism: 10, 8
- Purine catabolism: 9, 8
- Tryptophan metabolism: 9, 9
- Citric acid cycle: 9, 5
- Fatty acid oxidation: 8, 4
- Reactions with no subsystem: 8, 12
- Lysine metabolism: 7, 7
- Urea cycle: 7, 8
- Thiamine metabolism: 7, 12
- Galactose metabolism: 7, 13
- Heme synthesis: 5, 5
- Fructose and mannose metabolism: 5, 6
- Glutamate metabolism: 5, 11
- Beta-alanine metabolism: 4, 2
- Nucleotide salvage pathway: 4, 5
- Cholesterol metabolism: 4, 5
- Vitamin B6 metabolism: 3, 2
- Butanoate metabolism: 3, 3
- Glutathione metabolism: 3, 6
- Tetrahydrobiopterin metabolism: 3, 2
- Others: 3, 4
- Vitamin B2 metabolism: 3, 3
- Glyoxylate and dicarboxylate metabolism: 3, 4
- Propanoate metabolism: 3, 6
- Tyrosine metabolism: 3, 9
- Unassigned: 3, 4
- Pentose and glucuronate interconversions: 2, 3
- Sulfur metabolism: 2, 4
- Nucleotide sugar metabolism: 2, 3
- tRNA Charging: 2, 2
- Nitrogen metabolism: 2, 2
- ROS detoxification: 2, 3
- Aminobenzoate degradation: 1, 2
- Biotin metabolism: 1, 3
- Miscellaneous: 1, 0
- Squalene and cholesterol synthesis: 1, 1
- Naphthalene degradation: 1, 1
- Oxidative phosphorylation: 1, 2
- Plant polysaccharide degradation: 1, 1
- Biosynthesis of siderophore group nonribosomal peptides: 1, 1
- Lipopolysaccharide biosynthesis: 1, 1